One subsystem of Path2Models BMID000000141395, a genome-scale metabolic model of Methylobacterium extorquens (strain PA1): 8 reactions and 37 genes.
The model assigns no subsystems; reactions are grouped by the KEGG pathway of their KEGG reaction, so a group may be only a fragment of its pathway. Arrows are two-way because the pipeline did not curate directions.

1. ATP:D-glucose 6-phosphotransferase, EC 2.7.1.1, 2.7.1.2
   H(+) + beta-D-glucose 6-phosphate(2-) + ADP <-> ATP + D-glucopyranose  (intracellular)
   Genes: Mext_4399
   KEGG R00299

2. 1D-myo-inositol-3-phosphate lyase (isomerizing), EC 5.5.1.4
   beta-D-glucose 6-phosphate(2-) <-> 1D-myo-inositol 3-phosphate(2-)  (intracellular)
   Genes: Mext_0243 or Mext_0503 or Mext_2679 or MetaCyc_GI32_246_MONOMER or MetaCyc_GI32_507_MONOMER or MetaCyc_GI32_2727_MONOMER
   KEGG R07324

3. 1D-myo-Inositol 3-phosphate phosphohydrolase, EC 3.1.3.25
   H2O + 1D-myo-inositol 3-phosphate(2-) <-> myo-inositol + phosphate  (intracellular)
   Genes: Mext_0601 or Mext_0895 or Mext_4559 or MetaCyc_GI32_59_MONOMER or MetaCyc_GI32_912_MONOMER or MetaCyc_GI32_996_MONOMER or MetaCyc_GI32_1566_MONOMER
   KEGG R01187

4. dTDP-6-deoxy-L-talose:NADP+ 4-oxidoreductase, EC 1.1.1.133, 1.1.1.134
   H(+) + dTDP-4-dehydro-6-deoxy-L-mannose(2-) + NADPH <-> NADP(+) + dTDP-6-deoxy-beta-L-mannose  (intracellular)
   Genes: Mext_2394 or Mext_3692 or Mext_3714 or MetaCyc_GI32_3765_MONOMER or MetaCyc_GI32_2437_MONOMER or MetaCyc_GI32_3744_MONOMER
   KEGG R02776, R02777

5. dTDP-4-dehydro-6-deoxy-D-glucose 3,5-epimerase, EC 5.1.3.13
   dTDP-4-dehydro-6-deoxy-L-mannose(2-) <-> dTDP-4-dehydro-6-deoxy-alpha-D-glucose  (intracellular)
   Genes: Mext_0849 or Mext_2392 or Mext_3690 or MetaCyc_GI32_866_MONOMER or MetaCyc_GI32_2435_MONOMER or MetaCyc_GI32_3742_MONOMER
   KEGG R06514

6. dTDPglucose 4,6-hydro-lyase, EC 4.2.1.46
   H2O + dTDP-4-dehydro-6-deoxy-alpha-D-glucose <-> dTDP-alpha-D-glucose  (intracellular)
   Genes: Mext_0244 or Mext_2393 or Mext_3691 or MetaCyc_GI32_2436_MONOMER or MetaCyc_GI32_3743_MONOMER
   KEGG R06513

7. dTTP:alpha-D-glucose-1-phosphate thymidylyltransferase, EC 2.7.7.24, 2.7.7.33
   H(+) + diphosphate(3-) + dTDP-alpha-D-glucose <-> H(+) + dTTP(3-) + alpha-D-glucose 1-phosphate(2-)  (intracellular)
   Genes: Mext_2395 or Mext_3693 or MetaCyc_GI32_2438_MONOMER or MetaCyc_GI32_3745_MONOMER
   KEGG R02328

8. alpha-D-Glucose 1-phosphate 1,6-phosphomutase, EC 5.4.2.2, 5.4.2.5
   beta-D-glucose 6-phosphate(2-) <-> alpha-D-glucose 1-phosphate(2-)  (intracellular)
   Genes: Mext_2887 or Mext_4125
   KEGG R08639

Subsystem: Streptomycin biosynthesis